# Carbon fixation pathways in prokaryotes - Mesomycoplasma hyorhinis MCLD
KEGG pathway mhm00720
Organism: Mesomycoplasma hyorhinis MCLD (Prokaryotes > Bacteria > Mycoplasmatota > Mesomycoplasma)
Genes are placed on KEGG's reference pathway by orthology. The organism may not use every step.
Class: Metabolism > Energy metabolism

Phosphate acetyltransferase-acetate kinase pathway, acetyl-CoA => acetate (module M00579, complete in this genome)
Step 1: Acetyl-CoA <=> Acetyl phosphate. Acetyl-CoA + Orthophosphate <=> CoA + Acetyl phosphate (R00230, EC 2.3.1.8). Catalysed by phosphate acetyltransferase: eutD (SRH_00405).
Step 2: Acetyl phosphate <=> Acetate. ATP + Acetate <=> ADP + Acetyl phosphate (R00315, EC 2.7.2.1). Catalysed by acetate kinase: SRH_00400.

Modules complete in this genome
- Phosphate acetyltransferase-acetate kinase pathway, acetyl-CoA => acetate (M00579)
